One subsystem of blankName (saracardoso/Metabolic_Models), a genome-scale metabolic model of Homo sapiens: 30 reactions and 13 genes.

1. MAR07225, EC 3.2.1.166
   H2O + heparan sulfate proteoglycan → [protein]-L-serine + heparan sulfate, free chain  (lysosome)
   Genes: HPSE2 or HPSE

2. MAR07226, EC 3.1.6.14
   H2O + heparan sulfate, free chain → H+ + heparan sulfate, degradation product 1 + sulfate  (lysosome)
   Genes: GNS

3. MAR07227, EC 3.10.1.1
   H2O + heparan sulfate, degradation product 1 → H+ + heparan sulfate, degradation product 2 + sulfate  (lysosome)
   Genes: SGSH

4. MAR07228, EC 2.3.1.78
   acetyl-CoA [cytosol] + heparan sulfate, degradation product 2 [lysosome] → CoA [cytosol] + H+ [lysosome] + heparan sulfate, degradation product 3 [lysosome]
   Genes: HGSNAT

5. MAR07229, EC 3.2.1.50
   H2O + heparan sulfate, degradation product 3 → heparan sulfate, degradation product 4 + N-acetylglucosamine  (lysosome)
   Genes: NAGLU

6. MAR07230, EC 3.2.1.76
   H2O + heparan sulfate, degradation product 4 → heparan sulfate, degradation product 5 + L-iduronic acid  (lysosome)
   Genes: IDUA

7. MAR07231, EC 3.1.6.14
   H2O + heparan sulfate, degradation product 5 → H+ + heparan sulfate, degradation product 6 + sulfate  (lysosome)
   Genes: GNS

8. MAR07232, EC 3.10.1.1
   H2O + heparan sulfate, degradation product 6 → H+ + heparan sulfate, degradation product 7 + sulfate  (lysosome)
   Genes: SGSH

9. MAR07233, EC 2.3.1.78
   acetyl-CoA [cytosol] + heparan sulfate, degradation product 7 [lysosome] → CoA [cytosol] + H+ [lysosome] + heparan sulfate, degradation product 8 [lysosome]
   Genes: HGSNAT

10. MAR07234, EC 3.2.1.50
   H2O + heparan sulfate, degradation product 8 → heparan sulfate, degradation product 9 + N-acetylglucosamine  (lysosome)
   Genes: NAGLU

11. MAR07235, EC 3.2.1.31
   H2O + heparan sulfate, degradation product 9 → glucuronate + heparan sulfate, degradation product 10  (lysosome)
   Genes: KL or GUSB

12. MAR07236
   H2O + heparan sulfate, degradation product 10 → H+ + heparan sulfate, degradation product 11 + sulfate  (lysosome)

13. MAR07237, EC 3.1.6.14
   H2O + heparan sulfate, degradation product 11 → H+ + heparan sulfate, degradation product 12 + sulfate  (lysosome)
   Genes: GNS

14. MAR07238, EC 3.10.1.1
   H2O + heparan sulfate, degradation product 12 → H+ + heparan sulfate, degradation product 13 + sulfate  (lysosome)
   Genes: SGSH

15. MAR07239, EC 2.3.1.78
   acetyl-CoA [cytosol] + heparan sulfate, degradation product 13 [lysosome] → CoA [cytosol] + H+ [lysosome] + heparan sulfate, degradation product 14 [lysosome]
   Genes: HGSNAT

16. MAR07240, EC 3.2.1.50
   H2O + heparan sulfate, degradation product 14 → heparan sulfate, degradation product 15 + N-acetylglucosamine  (lysosome)
   Genes: NAGLU

17. MAR07241, EC 3.1.6.13
   H2O + heparan sulfate, degradation product 15 → H+ + heparan sulfate, degradation product 16 + sulfate  (lysosome)
   Genes: IDS

18. MAR07242, EC 3.2.1.76
   H2O + heparan sulfate, degradation product 16 → heparan sulfate, degradation product 17 + L-iduronic acid  (lysosome)
   Genes: IDUA

19. MAR07243
   H2O + heparan sulfate, degradation product 17 → H+ + heparan sulfate, degradation product 18 + sulfate  (lysosome)

20. MAR07244, EC 3.10.1.1
   H2O + heparan sulfate, degradation product 18 → H+ + heparan sulfate, degradation product 19 + sulfate  (lysosome)
   Genes: SGSH

21. MAR07245, EC 2.3.1.78
   acetyl-CoA [cytosol] + heparan sulfate, degradation product 19 [lysosome] → CoA [cytosol] + H+ [lysosome] + heparan sulfate, degradation product 20 [lysosome]
   Genes: HGSNAT

22. MAR07246, EC 3.2.1.50
   H2O + heparan sulfate, degradation product 20 → heparan sulfate, degradation product 21 + N-acetylglucosamine  (lysosome)
   Genes: NAGLU

23. MAR07247, EC 3.1.6.13
   H2O + heparan sulfate, degradation product 21 → H+ + heparan sulfate, degradation product 22 + sulfate  (lysosome)
   Genes: IDS

24. MAR07248, EC 3.2.1.76
   H2O + heparan sulfate, degradation product 22 → heparan sulfate, degradation product 23 + L-iduronic acid  (lysosome)
   Genes: IDUA

25. MAR07249
   H2O + heparan sulfate, degradation product 23 → H+ + heparan sulfate, degradation product 24 + sulfate  (lysosome)

26. MAR07250, EC 3.2.1.50
   H2O + heparan sulfate, degradation product 24 → heparan sulfate, degradation product 25 + N-acetylglucosamine  (lysosome)
   Genes: NAGLU

27. MAR07251
   3 H2O + heparan sulfate, degradation product 25 → D-xylose + 2 galactose + glucuronate  (lysosome)

28. MAR07571, EC 3.2.1.31
   H2O + hyaluronate → glucuronate + hyaluronan degradation product 1  (lysosome)
   Genes: KL or GUSB

29. MAR07572, EC 3.2.1.52
   H2O + hyaluronan degradation product 1 → hyaluronan biosynthesis, precursor 1 + N-acetylglucosamine  (lysosome)
   Genes: HEXB or HEXD or HEXA

30. MAR07573
   2 H2O + hyaluronan biosynthesis, precursor 1 → glucuronate + N-acetylglucosamine  (lysosome)
   Genes: GUSB

Genes: HPSE2, HPSE, GNS, SGSH, HGSNAT, NAGLU, IDUA, KL, GUSB, IDS, HEXB, HEXD, HEXA

Subsystem: Heparan sulfate degradation